One subsystem of gapfilled_cpd00028_c0 (C-CoMP-STC/GEM-mit1002), a genome-scale metabolic model of an organism or community that the file does not name: 4 reactions and 2 genes.
The model file names no subsystems; reactions are grouped by the subsystem or pathway that their identifiers have in BiGG, VMH, KEGG or MetaCyc, so a group may be only a fragment of its pathway.

- O2 + Homogentisate → H+ + 4-Maleylacetoacetate in the cytosol. Homogentisate:oxygen 1,2-oxidoreductase (decyclizing) (EC 1.13.11.5), encoded by 1491.
- 4-Maleylacetoacetate ⇌ Fumarylacetoacetate in the cytosol. 4-Maleylacetoacetate cis-trans-isomerase (EC 5.2.1.2), no gene assigned.
- H+ + Fumarate + Acetoacetate ⇌ H2O + Fumarylacetoacetate in the cytosol. 4-fumarylacetoacetate fumarylhydrolase (EC 3.7.1.2), encoded by 1117.
- H+ + p-hydroxyphenylpyruvate → CO2 + 4-Hydroxyphenylacetaldehyde in the cytosol. 4-hydroxyphenylpyruvate carboxy-lyase (EC 4.1.1.80), no gene assigned.

Genes: 1491, 1117

Subsystem: Tyrosine metabolism